(-)-dehydrodiconiferyl alcohol degradation in an organism or community that the file does not name
Subsystem of ecoli_k12_genome (kshitijtandon/fisabio-gapseq-workshop), a genome-scale metabolic model of an organism or community that the file does not name. It holds 5 reactions and 8 genes.

- H2O + NAD + Benzaldehyde ⇌ 2 H+ + NADH + Benzoate in the cytosol. Benzaldehyde:NAD+ oxidoreductase (EC 1.2.1.29), encoded by NP_414846.1 or NP_415816.1 or NP_415903.4 or NP_415933.1 or NP_415961.1 or NP_416042.2 or NP_417147.1 or NP_418045.4.
- H2O + NAD + Gentisate aldehyde ⇌ 2 H+ + NADH + Gentisate in the cytosol. Gentisate aldehyde:NAD+ oxidoreductase (EC 1.2.1.29), encoded by NP_414846.1 or NP_415816.1 or NP_415903.4 or NP_415933.1 or NP_415961.1 or NP_416042.2 or NP_417147.1 or NP_418045.4.
- H2O + NAD + 4-Hydroxyphenylacetaldehyde ⇌ 2 H+ + NADH + 4-Hydroxyphenylacetate in the cytosol. 4-Hydroxyphenylacetaldehyde:NAD+ oxidoreductase (EC 1.2.1.5), encoded by NP_414846.1 or NP_415816.1 or NP_415903.4 or NP_415933.1 or NP_415961.1 or NP_416042.2 or NP_417147.1 or NP_418045.4.
- H2O + NAD + Protocatechuatealdehyde ⇌ 2 H+ + NADH + Homoprotocatechuate in the cytosol. 3,4-Dihydroxyphenylacetaldehyde:NAD+ oxidoreductase (EC 1.2.1.5), encoded by NP_414846.1 or NP_415816.1 or NP_415903.4 or NP_415933.1 or NP_415961.1 or NP_416042.2 or NP_417147.1 or NP_418045.4.
- H2O + NAD + Cuminaldehyde ⇌ 2 H+ + NADH + p-Cumate in the cytosol. p-cumic aldehyde:NAD+ oxidoreductase (EC 1.2.1.29), encoded by NP_414846.1 or NP_415816.1 or NP_415903.4 or NP_415933.1 or NP_415961.1 or NP_416042.2 or NP_417147.1 or NP_418045.4.